C_scindens_ATCC35704 (cumbof/muODE): dimethyl sulfide biosynthesis from methionine
Organism: an organism or community that the file does not name
4 reactions and 3 genes.

reaction | equation | compartment | EC | gene rule | PMID
L-methionine methanethiol-lyase (deaminating;2-oxobutanoate-forming) | H2O + L-Methionine -> NH3 + MTTL + 2-Oxobutyrate | cytosol | 4.4.1.11 | CP036170_1_2368 or CP036170_1_2877 | -
Selenomethionine methanethiol-lyase (deaminating) | H2O + Selenomethionine <-> NH3 + 2-Oxobutyrate + Methaneselenol | cytosol | 4.4.1.1, 4.4.1.28 | CP036170_1_1319 or CP036170_1_2368 or CP036170_1_2877 | -
L-methionine methanethiol-lyase | L-Methionine <-> MTTL + 2-Aminobut-2-enoate | cytosol | 4.4.1.11 | CP036170_1_2368 or CP036170_1_2877 | -
2-Aminobut-2-enoate aminohydrolase (spontaneous) | H2O + 2-Aminobut-2-enoate -> NH3 + 2-Oxobutyrate | cytosol | 4.4.1.1, 4.4.1.28 | CP036170_1_1319 or CP036170_1_2368 or CP036170_1_2877 | -

Genes: CP036170_1_2368, CP036170_1_2877, CP036170_1_1319